Path2Models BMID000000140842: Histidine metabolism
Organism: Haemophilus influenzae (strain ATCC 51907 / DSM 11121 / KW20 / Rd)
10 reactions and 9 genes.
The model assigns no subsystems; reactions are grouped by the KEGG pathway of their KEGG reaction, so a group may be only a fragment of its pathway. Arrows are two-way because the pipeline did not curate directions.

- ATP + 5-phosphoribosyl diphosphate <-> diphosphate(3-) + 1-(5-phospho-D-ribosyl)-ATP in the intracellular. 1-(5-phospho-D-ribosyl)-ATP:diphosphate phospho-alpha-D-ribosyl-transferase (EC 2.4.2.17), encoded by HI0468. KEGG R01071.
- H(+) + diphosphate(3-) + 1-(5-phosphoribosyl)-5'-AMP <-> 1-(5-phospho-D-ribosyl)-ATP + H2O in the intracellular. Phosphoribosyl-ATP pyrophosphohydrolase (EC 3.6.1.31), encoded by HI0475. KEGG R04035.
- 3-(imidazol-4-yl)-2-oxopropyl phosphate(2-) + L-glutamate <-> L-histidinol phosphate(1-) + 2-oxoglutarate in the intracellular. 5-Amino-2-oxopentanoate:2-oxoglutarate aminotransferase (EC 2.6.1.9), encoded by HI0470 or HI1166. KEGG R03243.
- L-histidinol(1+) + phosphate <-> L-histidinol phosphate(1-) + H2O in the intracellular. L-Histidinol-phosphate phosphohydrolase (EC 3.1.3.15), encoded by HI0471. KEGG R03013.
- 3-(imidazol-4-yl)-2-oxopropyl phosphate(2-) + H2O <-> D-erythro-1-(imidazol-4-yl)glycerol 3-phosphate(2-) in the intracellular. D-erythro-1-(Imidazol-4-yl)glycerol 3-phosphate hydro-lyase (EC 4.2.1.19), encoded by HI0471. KEGG R03457.
- H(+) + D-erythro-1-(imidazol-4-yl)glycerol 3-phosphate(2-) + 5-amino-1-(5-phospho-D-ribosyl)imidazole-4-carboxamide(2-) + L-glutamate <-> 5-[(5-phospho-1-deoxy-D-ribulos-1-ylimino)methylamino]-1-(5-phospho-D-ribosyl)imidazole-4-carboxamide + L-glutamine zwitterion in the intracellular. R04558 (EC 2.4.2.-, 4.1.3.-), encoded by HI0474 or HI0472. KEGG R04558.
- 1-(5-phospho-D-ribosyl)-5-[(5-phospho-D-ribosylamino)methylideneamino]imidazole-4-carboxamide(4-) <-> 5-[(5-phospho-1-deoxy-D-ribulos-1-ylimino)methylamino]-1-(5-phospho-D-ribosyl)imidazole-4-carboxamide in the intracellular. N-(5'-Phospho-D-ribosylformimino)-5-amino-1- (5''-phospho-D-ribosyl)-4-imidazolecarboxamide ketol-isomerase (EC 5.3.1.16), encoded by HI0473. KEGG R04640.
- 1-(5-phospho-D-ribosyl)-5-[(5-phospho-D-ribosylamino)methylideneamino]imidazole-4-carboxamide(4-) <-> 1-(5-phosphoribosyl)-5'-AMP + H2O in the intracellular. 1-(5-phospho-D-ribosyl)-AMP 1,6-hydrolase (EC 3.5.4.19), encoded by HI0475. KEGG R04037.
- H2O + L-histidinal + NAD(+) <-> 2 H(+) + NADH(2-) + L-histidine zwitterion in the intracellular. L-histidinal:NAD+ oxidoreductase (EC 1.1.1.23), encoded by HI0469. KEGG R01163.
- H(+) + NADH(2-) + L-histidinal <-> L-histidinol(1+) + NAD(+) in the intracellular. L-Histidinol:NAD+ oxidoreductase (EC 1.1.1.23), encoded by HI0469. KEGG R03012.